A KEGG organism pathway
Organism: Bacillus subtilis PY79 (Prokaryotes > Bacteria > Bacilli > Bacillus)
Genes are placed on KEGG's reference pathway by orthology. The organism may not use every step.
Only part of this genome's gene assignments is listed here.

Reactions
Chorismate <=> Isochorismate (R01717, EC 5.4.4.2). Catalysed by isochorismate synthase: U712_15940; menaquinone-specific isochorismate synthase: U712_15315.
Isochorismate => (2S,3S)-2,3-Dihydro-2,3-dihydroxybenzoate. Isochorismate + H2O <=> (2S,3S)-2,3-Dihydro-2,3-dihydroxybenzoate + Pyruvate (R03037, EC 3.3.2.1). Catalysed by bifunctional isochorismate lyase / aryl carrier protein: U712_15930.
(2S,3S)-2,3-Dihydro-2,3-dihydroxybenzoate => 2,3-Dihydroxybenzoate. (2S,3S)-2,3-Dihydro-2,3-dihydroxybenzoate + NAD+ <=> 2,3-Dihydroxybenzoate + NADH + H+ (R01505, EC 1.3.1.28). Catalysed by 2,3-dihydro-2,3-dihydroxybenzoate dehydrogenase: U712_15945.
2,3-Dihydroxybenzoate => Enterochelin. 6 ATP + 3 2,3-Dihydroxybenzoate + 3 L-Serine <=> Enterochelin + 6 AMP + 6 Diphosphate (R07644, EC 6.3.2.14). Catalysed by bifunctional isochorismate lyase / aryl carrier protein: U712_15930; 2,3-dihydroxybenzoate---[aryl-carrier protein] ligase: U712_15935.

Other genes on the map
U712_15925: Dimodular nonribosomal peptide synthase [K04780; EC 6.2.1.66]

The pathway described above: Biosynthesis of siderophore group nonribosomal peptides - Bacillus subtilis PY79
KEGG pathway bsp01053
Class: Metabolism > Metabolism of terpenoids and polyketides
